One subsystem of AGORA2 Escherichia coli O104 H4 str C236 11, a genome-scale metabolic model of Escherichia coli O104 H4 str C236 11, version 2.01: 1159 reactions (part 2 of 6).

reaction | equation | compartment | EC | gene rule | PMID
L-alanyl-L-glutamine transport via ABC system, periplasmatic | L-alanyl-L-glutamine [periplasm] + ATP [cytosol] + H2O [cytosol] -> ADP [cytosol] + L-alanyl-L-glutamine [cytosol] + H+ [cytosol] + phosphate [cytosol] | several | - | - | -
L-alanyl-L-glutamate diffusion extracellular to periplasm | L-alanyl-L-glutamate [extracellular space] <-> L-alanyl-L-glutamate [periplasm] | several | - | - | -
L-alanyl-L-glutamate transport via ABC system, periplasmatic | L-alanyl-L-glutamate [periplasm] + ATP [cytosol] + H2O [cytosol] -> ADP [cytosol] + L-alanyl-L-glutamate [cytosol] + H+ [cytosol] + phosphate [cytosol] | several | - | - | -
L-alanylglycine diffusion extracellular to periplasm | L-alanylglycine [extracellular space] <-> L-alanylglycine [periplasm] | several | - | - | -
L-alanylglycine transport via ABC system, periplasmatic | L-alanylglycine [periplasm] + ATP [cytosol] + H2O [cytosol] -> ADP [cytosol] + L-alanylglycine [cytosol] + H+ [cytosol] + phosphate [cytosol] | several | - | - | -
L-alanyl-L-histidine diffusion extracellular to periplasm | L-alanyl-L-histidine [extracellular space] <-> L-alanyl-L-histidine [periplasm] | several | - | - | -
L-alanyl-L-histidine transport via ABC system, periplasmatic | L-alanyl-L-histidine [periplasm] + ATP [cytosol] + H2O [cytosol] -> ADP [cytosol] + L-alanyl-L-histidine [cytosol] + H+ [cytosol] + phosphate [cytosol] | several | - | - | -
L-alanyl-L-leucine diffusion extracellular to periplasm | L-alanyl-L-leucine [extracellular space] <-> L-alanyl-L-leucine [periplasm] | several | - | - | -
L-alanyl-L-leucine transport via ABC system, periplasmatic | L-alanyl-L-leucine [periplasm] + ATP [cytosol] + H2O [cytosol] -> ADP [cytosol] + L-alanyl-L-leucine [cytosol] + H+ [cytosol] + phosphate [cytosol] | several | - | - | -
L-alanyl-L-threonine diffusion extracellular to periplasm | L-alanyl-L-threonine [extracellular space] <-> L-alanyl-L-threonine [periplasm] | several | - | - | -
L-alanyl-L-threonine transport via ABC system, periplasmatic | L-alanyl-L-threonine [periplasm] + ATP [cytosol] + H2O [cytosol] -> ADP [cytosol] + L-alanyl-L-threonine [cytosol] + H+ [cytosol] + phosphate [cytosol] | several | - | - | -
D-alanine diffusion extracellular to periplasm | D-alanine [extracellular space] <-> D-alanine [periplasm] | several | - | - | -
D-Alanine Transport via Proton Symport, periplasmatic | D-alanine [periplasm] + H+ [periplasm] <-> D-alanine [cytosol] + H+ [cytosol] | several | - | - | -
L-alanine diffusion extracellular to periplasm | L-alanine [extracellular space] <-> L-alanine [periplasm] | several | - | - | -
Transport of Alanine via Pat4, periplasmatic | L-alanine [periplasm] <-> L-alanine [cytosol] | several | - | - | -
L-alanine transport in via proton symport, periplasmatic | L-alanine [periplasm] + H+ [periplasm] -> L-alanine [cytosol] + H+ [cytosol] | several | - | - | -
Allantoin diffusion extracellular to periplasm | Allantoin [extracellular space] <-> Allantoin [periplasm] | several | - | - | -
Allatoin transport in via proton symport, periplasmatic | Allantoin [periplasm] + H+ [periplasm] <-> Allantoin [cytosol] + H+ [cytosol] | several | - | - | -
4-Hydroxyalprazolam Glucuronide diffusion extracellular to periplasm | 4-Hydroxyalprazolam Glucuronide [extracellular space] <-> 4-Hydroxyalprazolam Glucuronide [periplasm] | several | - | - | -
Glucuronate transport in via proton symport 4-Hydroxyalprazolam Glucuronide, periplasmatic | 4-Hydroxyalprazolam Glucuronide [periplasm] + H+ [periplasm] -> 4-Hydroxyalprazolam Glucuronide [cytosol] + H+ [cytosol] | several | - | - | -
beta-glucuronidase reaction product export 4-Hydroxyalprazolam, periplasmatic | 4-Hydroxyalprazolam [cytosol] -> 4-Hydroxyalprazolam [periplasm] | several | - | - | -
4-Hydroxyalprazolam diffusion extracellular to periplasm | 4-Hydroxyalprazolam [extracellular space] <-> 4-Hydroxyalprazolam [periplasm] | several | - | - | -
Alpha-Hydroxyalprazolam Glucuronide diffusion extracellular to periplasm | Alpha-Hydroxyalprazolam Glucuronide [extracellular space] <-> Alpha-Hydroxyalprazolam Glucuronide [periplasm] | several | - | - | -
Glucuronate transport in via proton symport Alpha-Hydroxyalprazolam Glucuronide, periplasmatic | Alpha-Hydroxyalprazolam Glucuronide [periplasm] + H+ [periplasm] -> Alpha-Hydroxyalprazolam Glucuronide [cytosol] + H+ [cytosol] | several | - | - | -
beta-glucuronidase reaction product export Alpha-Hydroxyalprazolam, periplasmatic | Alpha-Hydroxyalprazolam [cytosol] -> Alpha-Hydroxyalprazolam [periplasm] | several | - | - | -
Alpha-Hydroxyalprazolam diffusion extracellular to periplasm | Alpha-Hydroxyalprazolam [extracellular space] <-> Alpha-Hydroxyalprazolam [periplasm] | several | - | - | -
Desmethylalfentanil Glucuronide (AM14 Glucuronide) diffusion extracellular to periplasm | Desmethylalfentanil Glucuronide (AM14 Glucuronide) [extracellular space] <-> Desmethylalfentanil Glucuronide (AM14 Glucuronide) [periplasm] | several | - | - | -
Glucuronate transport in via proton symport Desmethylalfentanil Glucuronide (AM14 Glucuronide), periplasmatic | Desmethylalfentanil Glucuronide (AM14 Glucuronide) [periplasm] + H+ [periplasm] -> Desmethylalfentanil Glucuronide (AM14 Glucuronide) [cytosol] + H+ [cytosol] | several | - | - | -
beta-glucuronidase reaction product export Desmethylalfentanil (AM14), periplasmatic | Desmethylalfentanil (AM14) [cytosol] -> Desmethylalfentanil (AM14) [periplasm] | several | - | - | -
Desmethylalfentanil (AM14) diffusion extracellular to periplasm | Desmethylalfentanil (AM14) [extracellular space] <-> Desmethylalfentanil (AM14) [periplasm] | several | - | - | -
beta-glucuronidase reaction product export AM1c (cyclosporine), periplasmatic | AM1c (cyclosporine) [cytosol] -> AM1c (cyclosporine) [periplasm] | several | - | - | -
AM1c (cyclosporine) diffusion extracellular to periplasm | AM1c (cyclosporine) [extracellular space] <-> AM1c (cyclosporine) [periplasm] | several | - | - | -
AM1c-glucuronide (cyclosporine) diffusion extracellular to periplasm | AM1c-glucuronide (cyclosporine) [extracellular space] <-> AM1c-glucuronide (cyclosporine) [periplasm] | several | - | - | -
Glucuronate transport in via proton symport AM1c-glucuronide (cyclosporine), periplasmatic | AM1c-glucuronide (cyclosporine) [periplasm] + H+ [periplasm] -> AM1c-glucuronide (cyclosporine) [cytosol] + H+ [cytosol] | several | - | - | -
N-(4-Hydroxyphenyl)Propanamide Glucuronide (AM5 Glucuronide) diffusion extracellular to periplasm | N-(4-Hydroxyphenyl)Propanamide Glucuronide (AM5 Glucuronide) [extracellular space] <-> N-(4-Hydroxyphenyl)Propanamide Glucuronide (AM5 Glucuronide) [periplasm] | several | - | - | -
Glucuronate transport in via proton symport N-(4-Hydroxyphenyl)Propanamide Glucuronide (AM5 Glucuronide), periplasmatic | N-(4-Hydroxyphenyl)Propanamide Glucuronide (AM5 Glucuronide) [periplasm] + H+ [periplasm] -> N-(4-Hydroxyphenyl)Propanamide Glucuronide (AM5 Glucuronide) [cytosol] + H+ [cytosol] | several | - | - | -
beta-glucuronidase reaction product export N-(4-Hydroxyphenyl)Propanamide (AM5), periplasmatic | N-(4-Hydroxyphenyl)Propanamide (AM5) [cytosol] -> N-(4-Hydroxyphenyl)Propanamide (AM5) [periplasm] | several | - | - | -
N-(4-Hydroxyphenyl)Propanamide (AM5) diffusion extracellular to periplasm | N-(4-Hydroxyphenyl)Propanamide (AM5) [extracellular space] <-> N-(4-Hydroxyphenyl)Propanamide (AM5) [periplasm] | several | - | - | -
Desmethylnoralfentanil Glucuronide (AM6 Glucuronide) diffusion extracellular to periplasm | Desmethylnoralfentanil Glucuronide (AM6 Glucuronide) [extracellular space] <-> Desmethylnoralfentanil Glucuronide (AM6 Glucuronide) [periplasm] | several | - | - | -
Glucuronate transport in via proton symport Desmethylnoralfentanil Glucuronide (AM6 Glucuronide), periplasmatic | Desmethylnoralfentanil Glucuronide (AM6 Glucuronide) [periplasm] + H+ [periplasm] -> Desmethylnoralfentanil Glucuronide (AM6 Glucuronide) [cytosol] + H+ [cytosol] | several | - | - | -
beta-glucuronidase reaction product export Desmethylnoralfentanil (AM6), periplasmatic | Desmethylnoralfentanil (AM6) [cytosol] -> Desmethylnoralfentanil (AM6) [periplasm] | several | - | - | -
Desmethylnoralfentanil (AM6) diffusion extracellular to periplasm | Desmethylnoralfentanil (AM6) [extracellular space] <-> Desmethylnoralfentanil (AM6) [periplasm] | several | - | - | -
Carboxylamiodarone Glucuronide (M19) diffusion extracellular to periplasm | Carboxylamiodarone Glucuronide (M19) [extracellular space] <-> Carboxylamiodarone Glucuronide (M19) [periplasm] | several | - | - | -
Glucuronate transport in via proton symport Carboxylamiodarone Glucuronide (M19), periplasmatic | Carboxylamiodarone Glucuronide (M19) [periplasm] + H+ [periplasm] -> Carboxylamiodarone Glucuronide (M19) [cytosol] + H+ [cytosol] | several | - | - | -
beta-glucuronidase reaction product export Carboxylamiodarone (M12), periplasmatic | Carboxylamiodarone (M12) [cytosol] -> Carboxylamiodarone (M12) [periplasm] | several | - | - | -
Carboxylamiodarone (M12) diffusion extracellular to periplasm | Carboxylamiodarone (M12) [extracellular space] <-> Carboxylamiodarone (M12) [periplasm] | several | - | - | -
Amiodarone Glucuronide (M16) diffusion extracellular to periplasm | Amiodarone Glucuronide (M16) [extracellular space] <-> Amiodarone Glucuronide (M16) [periplasm] | several | - | - | -
Glucuronate transport in via proton symport Amiodarone Glucuronide (M16), periplasmatic | Amiodarone Glucuronide (M16) [periplasm] + H+ [periplasm] -> Amiodarone Glucuronide (M16) [cytosol] + H+ [cytosol] | several | - | - | -
beta-glucuronidase reaction product export Amiodarone, periplasmatic | Amiodarone [cytosol] -> Amiodarone [periplasm] | several | - | - | -
Amiodarone diffusion extracellular to periplasm | Amiodarone [extracellular space] <-> Amiodarone [periplasm] | several | - | - | -
Amantadine M6 Glucuronide diffusion extracellular to periplasm | Amantadine M6 Glucuronide [extracellular space] <-> Amantadine M6 Glucuronide [periplasm] | several | - | - | -
Glucuronate transport in via proton symport Amantadine M6 Glucuronide, periplasmatic | Amantadine M6 Glucuronide [periplasm] + H+ [periplasm] -> Amantadine M6 Glucuronide [cytosol] + H+ [cytosol] | several | - | - | -
beta-glucuronidase reaction product export Oxidation Product Of M3 M6, periplasmatic | Oxidation Product Of M3 M6 [cytosol] -> Oxidation Product Of M3 M6 [periplasm] | several | - | - | -
Oxidation Product Of M3 M6 diffusion extracellular to periplasm | Oxidation Product Of M3 M6 [extracellular space] <-> Oxidation Product Of M3 M6 [periplasm] | several | - | - | -
4-Aminobenzoylglycine Glucuronide diffusion extracellular to periplasm | 4-Aminobenzoylglycine Glucuronide [extracellular space] <-> 4-Aminobenzoylglycine Glucuronide [periplasm] | several | - | - | -
Glucuronate transport in via proton symport 4-Aminobenzoylglycine Glucuronide, periplasmatic | 4-Aminobenzoylglycine Glucuronide [periplasm] + H+ [periplasm] -> 4-Aminobenzoylglycine Glucuronide [cytosol] + H+ [cytosol] | several | - | - | -
beta-glucuronidase reaction product export 4-Aminobenzoylglycine, periplasmatic | 4-Aminobenzoylglycine [cytosol] -> 4-Aminobenzoylglycine [periplasm] | several | - | - | -
4-Aminobenzoylglycine diffusion extracellular to periplasm | 4-Aminobenzoylglycine [extracellular space] <-> 4-Aminobenzoylglycine [periplasm] | several | - | - | -
7-Amino Nitrozepam diffusion extracellular to periplasm | 7-Amino Nitrozepam [extracellular space] <-> 7-Amino Nitrozepam [periplasm] | several | - | - | -
L-arabinose diffusion extracellular to periplasm | L-arabinose [extracellular space] <-> L-arabinose [periplasm] | several | - | - | -
L-arabinose transport via ABC system, periplasmatic | L-arabinose [periplasm] + ATP [cytosol] + H2O [cytosol] -> ADP [cytosol] + L-arabinose [cytosol] + H+ [cytosol] + phosphate [cytosol] | several | 3.6.3.17 | - | -
L-arabinose transport via proton symport, periplasmatic | L-arabinose [periplasm] + H+ [periplasm] <-> L-arabinose [cytosol] + H+ [cytosol] | several | - | - | -
Arbutin diffusion extracellular to periplasm | Arbutin [extracellular space] <-> Arbutin [periplasm] | several | - | - | -
arbutin transport via PEP:Pyr PTS, periplasmatic | Arbutin [periplasm] + Phosphoenolpyruvate [cytosol] -> Arbutin 6-phosphate [cytosol] + Pyruvate [cytosol] | several | - | - | -
L-arginine diffusion extracellular to periplasm | L-arginine [extracellular space] <-> L-arginine [periplasm] | several | - | - | -
Y+Lat2 Utilized Transport, periplasmatic | L-arginine [periplasm] + Ornithine [cytosol] <-> L-arginine [cytosol] + Ornithine [periplasm] | several | - | - | -
ornithine transport via ABC system, periplasmatic | ATP [cytosol] + H2O [cytosol] + Ornithine [periplasm] -> ADP [cytosol] + H+ [cytosol] + Ornithine [cytosol] + phosphate [cytosol] | several | 3.6.3.21 | - | -
putrescine/ornithine antiporter, periplasmatic | Ornithine [cytosol] + Putrescine [periplasm] <-> Ornithine [periplasm] + Putrescine [cytosol] | several | - | - | -
Ornithine diffusion extracellular to periplasm | Ornithine [extracellular space] <-> Ornithine [periplasm] | several | - | - | -
putrescine excretion (cytosol to extracellular), periplasmatic | Putrescine [cytosol] -> Putrescine [periplasm] | several | - | - | -
Putrescine-ABC transport, periplasmatic | ATP [cytosol] + H2O [cytosol] + Putrescine [periplasm] -> ADP [cytosol] + H+ [cytosol] + phosphate [cytosol] + Putrescine [cytosol] | several | 3.6.3.31 | - | -
putrescine transport in via proton symport, periplasmatic | H+ [periplasm] + Putrescine [periplasm] -> H+ [cytosol] + Putrescine [cytosol] | several | - | - | -
Putrescine diffusion extracellular to periplasm | Putrescine [extracellular space] <-> Putrescine [periplasm] | several | - | - | -
L-asparagine diffusion extracellular to periplasm | L-asparagine [extracellular space] <-> L-asparagine [periplasm] | several | - | - | -
L-asparagine reversible transport via proton symport, periplasmatic | L-asparagine [periplasm] + H+ [periplasm] <-> L-asparagine [cytosol] + H+ [cytosol] | several | - | - | -
arsenite diffusion extracellular to periplasm | arsenite [extracellular space] <-> arsenite [periplasm] | several | - | - | -
arsenite transport via diffusion, periplasmatic | arsenite [periplasm] <-> arsenite [cytosol] | several | - | - | -
arsenate diffusion extracellular to periplasm | arsenate [extracellular space] <-> arsenate [periplasm] | several | - | - | -
Arsenate transport via permease, periplasmatic | arsenate [periplasm] <-> arsenate [cytosol] | several | - | - | -
L-aspartate diffusion extracellular to periplasm | L-aspartate [extracellular space] <-> L-aspartate [periplasm] | several | - | - | -
L-aspartate transport via ABC system, periplasmatic | L-aspartate [periplasm] + ATP [cytosol] + H2O [cytosol] -> ADP [cytosol] + L-aspartate [cytosol] + H+ [cytosol] + phosphate [cytosol] | several | 3.6.3.21 | - | -
Aspartate transport via proton symport (2 H) irreversible, periplasmatic | L-aspartate [periplasm] + 2 H+ [periplasm] -> L-aspartate [cytosol] + 2 H+ [cytosol] | several | - | - | -
L-asparate transport via proton symport (3 H), periplasmatic | L-aspartate [periplasm] + 3 H+ [periplasm] -> L-aspartate [cytosol] + 3 H+ [cytosol] | several | - | - | -
beta-glucuronidase reaction product export atorvastatin-acid, periplasmatic | atorvastatin-acid [cytosol] -> atorvastatin-acid [periplasm] | several | - | - | -
atorvastatin-acid diffusion extracellular to periplasm | atorvastatin-acid [extracellular space] <-> atorvastatin-acid [periplasm] | several | - | - | -
atorvastatin-acyl-glucuronide / G2 diffusion extracellular to periplasm | atorvastatin-acyl-glucuronide / G2 [extracellular space] <-> atorvastatin-acyl-glucuronide / G2 [periplasm] | several | - | - | -
Glucuronate transport in via proton symport atorvastatin-acyl-glucuronide / G2, periplasmatic | atorvastatin-acyl-glucuronide / G2 [periplasm] + H+ [periplasm] -> atorvastatin-acyl-glucuronide / G2 [cytosol] + H+ [cytosol] | several | - | - | -
atorvastatin-ether-glucuronide -G1 diffusion extracellular to periplasm | atorvastatin-ether-glucuronide -G1 [extracellular space] <-> atorvastatin-ether-glucuronide -G1 [periplasm] | several | - | - | -
Glucuronate transport in via proton symport atorvastatin-ether-glucuronide -G1, periplasmatic | atorvastatin-ether-glucuronide -G1 [periplasm] + H+ [periplasm] -> atorvastatin-ether-glucuronide -G1 [cytosol] + H+ [cytosol] | several | - | - | -
atorvastatin-lactone-ether-glucuronide / G3 diffusion extracellular to periplasm | atorvastatin-lactone-ether-glucuronide / G3 [extracellular space] <-> atorvastatin-lactone-ether-glucuronide / G3 [periplasm] | several | - | - | -
Glucuronate transport in via proton symport atorvastatin-lactone-ether-glucuronide / G3, periplasmatic | atorvastatin-lactone-ether-glucuronide / G3 [periplasm] + H+ [periplasm] -> atorvastatin-lactone-ether-glucuronide / G3 [cytosol] + H+ [cytosol] | several | - | - | -
beta-glucuronidase reaction product export atorvastatin-lactone, periplasmatic | atorvastatin-lactone [cytosol] -> atorvastatin-lactone [periplasm] | several | - | - | -
atorvastatin-lactone diffusion extracellular to periplasm | atorvastatin-lactone [extracellular space] <-> atorvastatin-lactone [periplasm] | several | - | - | -
Bis-(P-Hydroxy-Phenyl)-Pyridyl-2-Methane Glucuronide diffusion extracellular to periplasm | Bis-(P-Hydroxy-Phenyl)-Pyridyl-2-Methane Glucuronide [extracellular space] <-> Bis-(P-Hydroxy-Phenyl)-Pyridyl-2-Methane Glucuronide [periplasm] | several | - | - | -
Glucuronate transport in via proton symport Bis-(P-Hydroxy-Phenyl)-Pyridyl-2-Methane Glucuronide, periplasmatic | Bis-(P-Hydroxy-Phenyl)-Pyridyl-2-Methane Glucuronide [periplasm] + H+ [periplasm] -> Bis-(P-Hydroxy-Phenyl)-Pyridyl-2-Methane Glucuronide [cytosol] + H+ [cytosol] | several | - | - | -
beta-glucuronidase reaction product export (Bis-(P-Hydroxyphenyl)-Pyridyl-2-Methane, periplasmatic | (Bis-(P-Hydroxyphenyl)-Pyridyl-2-Methane [cytosol] -> (Bis-(P-Hydroxyphenyl)-Pyridyl-2-Methane [periplasm] | several | - | - | -
(Bis-(P-Hydroxyphenyl)-Pyridyl-2-Methane diffusion extracellular to periplasm | (Bis-(P-Hydroxyphenyl)-Pyridyl-2-Methane [extracellular space] <-> (Bis-(P-Hydroxyphenyl)-Pyridyl-2-Methane [periplasm] | several | - | - | -
beta-glucuronidase reaction product export BILR 355, periplasmatic | BILR 355 [cytosol] -> BILR 355 [periplasm] | several | - | - | -
BILR 355 diffusion extracellular to periplasm | BILR 355 [extracellular space] <-> BILR 355 [periplasm] | several | - | - | -
BILR M10 diffusion extracellular to periplasm | BILR M10 [extracellular space] <-> BILR M10 [periplasm] | several | - | - | -
Glucuronate transport in via proton symport BILR M10, periplasmatic | BILR M10 [periplasm] + H+ [periplasm] -> BILR M10 [cytosol] + H+ [cytosol] | several | - | - | -
BILR M12 diffusion extracellular to periplasm | BILR M12 [extracellular space] <-> BILR M12 [periplasm] | several | - | - | -
Glucuronate transport in via proton symport BILR M12, periplasmatic | BILR M12 [periplasm] + H+ [periplasm] -> BILR M12 [cytosol] + H+ [cytosol] | several | - | - | -
beta-glucuronidase reaction product export BILR M14, periplasmatic | BILR M14 [cytosol] -> BILR M14 [periplasm] | several | - | - | -
BILR M14 diffusion extracellular to periplasm | BILR M14 [extracellular space] <-> BILR M14 [periplasm] | several | - | - | -
BILR M15 diffusion extracellular to periplasm | BILR M15 [extracellular space] <-> BILR M15 [periplasm] | several | - | - | -
Glucuronate transport in via proton symport BILR M15, periplasmatic | BILR M15 [periplasm] + H+ [periplasm] -> BILR M15 [cytosol] + H+ [cytosol] | several | - | - | -
BILR M16 diffusion extracellular to periplasm | BILR M16 [extracellular space] <-> BILR M16 [periplasm] | several | - | - | -
Glucuronate transport in via proton symport BILR M16, periplasmatic | BILR M16 [periplasm] + H+ [periplasm] -> BILR M16 [cytosol] + H+ [cytosol] | several | - | - | -
beta-glucuronidase reaction product export BILR M7, periplasmatic | BILR M7 [cytosol] -> BILR M7 [periplasm] | several | - | - | -
BILR M7 diffusion extracellular to periplasm | BILR M7 [extracellular space] <-> BILR M7 [periplasm] | several | - | - | -
Bosentan Glucuronide diffusion extracellular to periplasm | Bosentan Glucuronide [extracellular space] <-> Bosentan Glucuronide [periplasm] | several | - | - | -
Glucuronate transport in via proton symport Bosentan Glucuronide, periplasmatic | Bosentan Glucuronide [periplasm] + H+ [periplasm] -> Bosentan Glucuronide [cytosol] + H+ [cytosol] | several | - | - | -
beta-glucuronidase reaction product export Bosentan, periplasmatic | Bosentan [cytosol] -> Bosentan [periplasm] | several | - | - | -
Bosentan diffusion extracellular to periplasm | Bosentan [extracellular space] <-> Bosentan [periplasm] | several | - | - | -
Biotin diffusion extracellular to periplasm | Biotin [extracellular space] <-> Biotin [periplasm] | several | - | - | -
Biotin uptake via permease (reversible), periplasmatic | Biotin [periplasm] <-> Biotin [cytosol] | several | - | - | -
butanesulfonate diffusion extracellular to periplasm | butanesulfonate [extracellular space] <-> butanesulfonate [periplasm] | several | - | - | -
butanesulfonate transport via ABC system, periplasmatic | ATP [cytosol] + butanesulfonate [periplasm] + H2O [cytosol] -> ADP [cytosol] + butanesulfonate [cytosol] + H+ [cytosol] + phosphate [cytosol] | several | - | - | -
Benzamide transport via proton symport, periplasm | Benzamide [periplasm] + H+ [periplasm] <-> Benzamide [cytosol] + H+ [cytosol] | several | - | - | -
Benzoic Acid Glucuronide diffusion extracellular to periplasm | Benzoic Acid Glucuronide [extracellular space] <-> Benzoic Acid Glucuronide [periplasm] | several | - | - | -
Glucuronate transport in via proton symport Benzoic Acid Glucuronide, periplasmatic | Benzoic Acid Glucuronide [periplasm] + H+ [periplasm] -> Benzoic Acid Glucuronide [cytosol] + H+ [cytosol] | several | - | - | -
beta-glucuronidase reaction product export Benzoate, periplasmatic | benzoate [cytosol] -> benzoate [periplasm] | several | - | - | -
benzoate diffusion extracellular to periplasm | benzoate [extracellular space] <-> benzoate [periplasm] | several | - | - | -
chenodeoxycholate diffusion extracellular to periplasm | chenodeoxycholate [extracellular space] <-> chenodeoxycholate [periplasm] | several | - | - | -
Bile acid transport, chenodeoxycholate, periplasmatic | chenodeoxycholate [periplasm] + H+ [periplasm] <-> chenodeoxycholate [cytosol] + H+ [cytosol] | several | - | - | -
calcium(2+) diffusion extracellular to periplasm | calcium(2+) [extracellular space] <-> calcium(2+) [periplasm] | several | 3.6.3.8 | - | -
Calcium transport via proton antiport, irreversible, periplasmatic | calcium(2+) [periplasm] + H+ [cytosol] -> calcium(2+) [cytosol] + H+ [periplasm] | several | - | - | -
S-carboxy ibuprofen glucuronide diffusion extracellular to periplasm | S-carboxy ibuprofen glucuronide [extracellular space] <-> S-carboxy ibuprofen glucuronide [periplasm] | several | - | - | -
Glucuronate transport in via proton symport (in),S-carboxy ibuprofen glucuronide, periplasmatic | S-carboxy ibuprofen glucuronide [periplasm] + H+ [periplasm] -> S-carboxy ibuprofen glucuronide [cytosol] + H+ [cytosol] | several | - | - | -
beta-glucuronidase reaction product export,S-carboxy ibuprofen, periplasmatic | S-carboxy ibuprofen [cytosol] -> S-carboxy ibuprofen [periplasm] | several | - | - | -
S-carboxy ibuprofen diffusion extracellular to periplasm | S-carboxy ibuprofen [extracellular space] <-> S-carboxy ibuprofen [periplasm] | several | - | - | -
Cob(I)alamin diffusion extracellular to periplasm | Cob(I)alamin [extracellular space] <-> Cob(I)alamin [periplasm] | several | - | - | -
Cob(1)alamin transport via ABC system, periplasmatic | ATP [cytosol] + Cob(I)alamin [periplasm] + H2O [cytosol] -> ADP [cytosol] + Cob(I)alamin [cytosol] + H+ [cytosol] + phosphate [cytosol] | several | 3.6.3.33 | - | -
Cobalamin secretion, periplasmatic | Cob(I)alamin [cytosol] -> Cob(I)alamin [periplasm] | several | - | - | -
Cob(II)alamin diffusion extracellular to periplasm | Cob(II)alamin [extracellular space] <-> Cob(II)alamin [periplasm] | several | - | - | -
Cob(II)alamin transport via ABC system, periplasmatic | ATP [cytosol] + Cob(II)alamin [periplasm] + H2O [cytosol] -> ADP [cytosol] + Cob(II)alamin [cytosol] + H+ [cytosol] + phosphate [cytosol] | several | - | - | -
Carbamazepine Glucuronide diffusion extracellular to periplasm | Carbamazepine Glucuronide [extracellular space] <-> Carbamazepine Glucuronide [periplasm] | several | - | - | -
Glucuronate transport in via proton symport Carbamazepine Glucuronide, periplasmatic | Carbamazepine Glucuronide [periplasm] + H+ [periplasm] -> Carbamazepine Glucuronide [cytosol] + H+ [cytosol] | several | - | - | -
beta-glucuronidase reaction product export Carbamazepine, periplasmatic | Carbamazepine [cytosol] -> Carbamazepine [periplasm] | several | - | - | -
Carbamazepine diffusion extracellular to periplasm | Carbamazepine [extracellular space] <-> Carbamazepine [periplasm] | several | - | - | -
cadmium transport out via ABC system, periplasmatic | ATP [cytosol] + Cadmium [cytosol] + H2O [cytosol] -> ADP [cytosol] + Cadmium [periplasm] + H+ [cytosol] + phosphate [cytosol] | several | - | - | -
Cadmium diffusion extracellular to periplasm | Cadmium [extracellular space] <-> Cadmium [periplasm] | several | - | - | -
CD6168 Glucuronide diffusion extracellular to periplasm | CD6168 Glucuronide [extracellular space] <-> CD6168 Glucuronide [periplasm] | several | - | - | -
Glucuronate transport in via proton symport CD6168 Glucuronide, periplasmatic | CD6168 Glucuronide [periplasm] + H+ [periplasm] -> CD6168 Glucuronide [cytosol] + H+ [cytosol] | several | - | - | -
beta-glucuronidase reaction product export CD6168, periplasmatic | CD6168 [cytosol] -> CD6168 [periplasm] | several | - | - | -
CD6168 diffusion extracellular to periplasm | CD6168 [extracellular space] <-> CD6168 [periplasm] | several | - | - | -
cellobiose diffusion extracellular to periplasm | cellobiose [extracellular space] <-> cellobiose [periplasm] | several | - | - | -
cellobiose transport via PEPPyr PTS, periplasmatic | cellobiose [periplasm] + Phosphoenolpyruvate [cytosol] -> 6-Phospho-beta-D-glucosyl-(1,4)-D-glucose [cytosol] + Pyruvate [cytosol] | several | - | - | -
L-cysteinylglycine diffusion extracellular to periplasm | L-cysteinylglycine [extracellular space] <-> L-cysteinylglycine [periplasm] | several | - | - | -
L-cysteinylglycine transport via ABC system, periplasmatic | ATP [cytosol] + L-cysteinylglycine [periplasm] + H2O [cytosol] -> ADP [cytosol] + L-cysteinylglycine [cytosol] + H+ [cytosol] + phosphate [cytosol] | several | - | - | -
Chloramphenicol 3-Glucuronide diffusion extracellular to periplasm | Chloramphenicol 3-Glucuronide [extracellular space] <-> Chloramphenicol 3-Glucuronide [periplasm] | several | - | - | -
Glucuronate transport in via proton symport Chloramphenicol 3-Glucuronide, periplasmatic | Chloramphenicol 3-Glucuronide [periplasm] + H+ [periplasm] -> Chloramphenicol 3-Glucuronide [cytosol] + H+ [cytosol] | several | - | - | -
beta-glucuronidase reaction product export Chloramphenicol, periplasmatic | Chloramphenicol [cytosol] -> Chloramphenicol [periplasm] | several | - | - | -
Chloramphenicol diffusion extracellular to periplasm | Chloramphenicol [extracellular space] <-> Chloramphenicol [periplasm] | several | - | - | -
Cholate diffusion extracellular to periplasm | Cholate [extracellular space] <-> Cholate [periplasm] | several | - | - | -
Bile acid transport, cholate, periplasmatic | Cholate [periplasm] + H+ [periplasm] <-> Cholate [cytosol] + H+ [cytosol] | several | - | - | -
Choline diffusion extracellular to periplasm | Choline [extracellular space] <-> Choline [periplasm] | several | - | - | -
choline transport via proton symport, reversible, periplasmatic | Choline [periplasm] + H+ [periplasm] <-> Choline [cytosol] + H+ [cytosol] | several | - | - | -
Citrate diffusion extracellular to periplasm | Citrate [extracellular space] <-> Citrate [periplasm] | several | - | - | -
Citrate transport via succinate antiport, periplasmatic | Citrate [periplasm] + Succinate [cytosol] <-> Citrate [cytosol] + Succinate [periplasm] | several | - | - | -
succinate transport via proton symport (2 H), periplasmatic | 2 H+ [periplasm] + Succinate [periplasm] -> 2 H+ [cytosol] + Succinate [cytosol] | several | - | - | -
Succinate transport via diffusion, periplasmatic | Succinate [cytosol] <-> Succinate [periplasm] | several | - | - | -
Succintate transport via proton symport (3 H), periplasmatic | 3 H+ [periplasm] + Succinate [periplasm] -> 3 H+ [cytosol] + Succinate [cytosol] | several | - | - | -
Succinate diffusion extracellular to periplasm | Succinate [extracellular space] <-> Succinate [periplasm] | several | - | - | -
iron (III) dicitrate transport via ABC system, periplasmatic | ATP [cytosol] + 2 Citrate [periplasm] + Fe3+ [periplasm] + H2O [cytosol] -> ADP [cytosol] + 2 Citrate [cytosol] + Fe3+ [cytosol] + H+ [cytosol] + phosphate [cytosol] | several | - | - | -
Carboxycelecoxib Glucuronide diffusion extracellular to periplasm | Carboxycelecoxib Glucuronide [extracellular space] <-> Carboxycelecoxib Glucuronide [periplasm] | several | - | - | -
Glucuronate transport in via proton symport Carboxycelecoxib Glucuronide, periplasmatic | Carboxycelecoxib Glucuronide [periplasm] + H+ [periplasm] -> Carboxycelecoxib Glucuronide [cytosol] + H+ [cytosol] | several | - | - | -
beta-glucuronidase reaction product export Carboxycelecoxib, periplasmatic | Carboxycelecoxib [cytosol] -> Carboxycelecoxib [periplasm] | several | - | - | -
Carboxycelecoxib diffusion extracellular to periplasm | Carboxycelecoxib [extracellular space] <-> Carboxycelecoxib [periplasm] | several | - | - | -
Celecoxib Glucuronide diffusion extracellular to periplasm | Celecoxib Glucuronide [extracellular space] <-> Celecoxib Glucuronide [periplasm] | several | - | - | -
Glucuronate transport in via proton symport Celecoxib Glucuronide, periplasmatic | Celecoxib Glucuronide [periplasm] + H+ [periplasm] -> Celecoxib Glucuronide [cytosol] + H+ [cytosol] | several | - | - | -
beta-glucuronidase reaction product export Celecoxib, periplasmatic | Celecoxib [cytosol] -> Celecoxib [periplasm] | several | - | - | -
Celecoxib diffusion extracellular to periplasm | Celecoxib [extracellular space] <-> Celecoxib [periplasm] | several | - | - | -
beta-glucuronidase reaction product export Clopidogrel Carboxylic Acid, periplasmatic | Clopidogrel Carboxylic Acid [cytosol] -> Clopidogrel Carboxylic Acid [periplasm] | several | - | - | -
Clopidogrel Carboxylic Acid diffusion extracellular to periplasm | Clopidogrel Carboxylic Acid [extracellular space] <-> Clopidogrel Carboxylic Acid [periplasm] | several | - | - | -
Clopidogrel Acyl-Beta-D-Glucuronide diffusion extracellular to periplasm | Clopidogrel Acyl-Beta-D-Glucuronide [extracellular space] <-> Clopidogrel Acyl-Beta-D-Glucuronide [periplasm] | several | - | - | -
Glucuronate transport in via proton symport Clopidogrel Acyl-Beta-D-Glucuronide, periplasmatic | Clopidogrel Acyl-Beta-D-Glucuronide [periplasm] + H+ [periplasm] -> Clopidogrel Acyl-Beta-D-Glucuronide [cytosol] + H+ [cytosol] | several | - | - | -
Chloride diffusion extracellular to periplasm | Chloride [extracellular space] <-> Chloride [periplasm] | several | - | - | -
Major Facilitator(MFS) TCDB:2.A.1.14.6, periplasmatic | Chloride [periplasm] <-> Chloride [cytosol] | several | - | - | -
carbon dioxide diffusion extracellular to periplasm | CO2 [extracellular space] <-> CO2 [periplasm] | several | - | - | -
CO2 Transporter via Diffusion, periplasmatic | CO2 [periplasm] <-> CO2 [cytosol] | several | - | - | -
Co2+ diffusion extracellular to periplasm | Co2+ [extracellular space] <-> Co2+ [periplasm] | several | - | - | -
cobalt transport in/out via permease (no H+), periplasmatic | Co2+ [cytosol] <-> Co2+ [periplasm] | several | - | - | -
L-Carnitine diffusion extracellular to periplasm | L-Carnitine [extracellular space] <-> L-Carnitine [periplasm] | several | - | - | -
Carnitine/butyrobetaine antiporter, periplasmatic | L-Carnitine [periplasm] + gamma-butyrobetaine [cytosol] <-> L-Carnitine [cytosol] + gamma-butyrobetaine [periplasm] | several | - | - | -
gamma-butyrobetaine diffusion extracellular to periplasm | gamma-butyrobetaine [extracellular space] <-> gamma-butyrobetaine [periplasm] | several | - | - | -
beta-glucuronidase reaction product export cerivastatin-M1, periplasmatic | cerivastatin-M1 [cytosol] -> cerivastatin-M1 [periplasm] | several | - | - | -
cerivastatin-M1 diffusion extracellular to periplasm | cerivastatin-M1 [extracellular space] <-> cerivastatin-M1 [periplasm] | several | - | - | -
beta-glucuronidase reaction product export cerivastatin-M23, periplasmatic | cerivastatin-M23 [cytosol] -> cerivastatin-M23 [periplasm] | several | - | - | -
cerivastatin-M23 diffusion extracellular to periplasm | cerivastatin-M23 [extracellular space] <-> cerivastatin-M23 [periplasm] | several | - | - | -
cytosine diffusion extracellular to periplasm | cytosine [extracellular space] <-> cytosine [periplasm] | several | - | - | -
cytosine transport in via proton symport, periplasmatic | cytosine [periplasm] + H+ [periplasm] -> cytosine [cytosol] + H+ [cytosol] | several | - | - | -
crotonobetaine diffusion extracellular to periplasm | crotonobetaine [extracellular space] <-> crotonobetaine [periplasm] | several | - | - | -
Crotonobetaine transport, periplasmatic | crotonobetaine [cytosol] -> crotonobetaine [periplasm] | several | - | - | -
Cu2+ diffusion extracellular to periplasm | Cu2+ [extracellular space] <-> Cu2+ [periplasm] | several | - | - | -
Copper transport via ABC system, periplasmatic | ATP [cytosol] + Cu2+ [periplasm] + H2O [cytosol] -> ADP [cytosol] + Cu2+ [cytosol] + H+ [cytosol] + phosphate [cytosol] | several | - | - | -
Copper export via ATPase, periplasmatic | ATP [cytosol] + Cu2+ [cytosol] + H2O [cytosol] -> ADP [cytosol] + Cu2+ [periplasm] + H+ [cytosol] + phosphate [cytosol] | several | - | - | -
cerivastatin-M1-glucuronide diffusion extracellular to periplasm | cerivastatin-M1-glucuronide [extracellular space] <-> cerivastatin-M1-glucuronide [periplasm] | several | - | - | -

Subsystem: Transport, periplasmatic